SRR9275038.asm1 (Gibbons-Lab/2021_microbiome_course_data): Purine metabolism (De novo)
Organism: an organism or community that the file does not name
3 reactions and 4 genes.
The model file names no subsystems; reactions are grouped by the subsystem or pathway that their identifiers have in BiGG, VMH, KEGG or MetaCyc, so a group may be only a fragment of its pathway.

reaction | equation | compartment | EC | gene rule | PMID
PPRGL: Phosphoribosylamine---glycine ligase | ATP + Glycine + 5-Phospho-beta-D-ribosylamine <-> ADP + N1-(5-Phospho-D-ribosyl)glycinamide + H+ + Phosphate | cytosol | 6.3.4.13 | k141_61_262 | -
PRFGCL: Phosphoribosylformylglycinamidine cyclo-ligase | ATP + 2-(Formamido)-N1-(5-phospho-D-ribosyl)acetamidine -> ADP + 5-amino-1-(5-phospho-D-ribosyl)imidazole + Phosphate + H+ | cytosol | 6.3.3.1 | k141_61_263 | -
AIRC1: Phosphoribosylaminoimidazole carboxylase  ATP dependent | 5-amino-1-(5-phospho-D-ribosyl)imidazole + ATP + CO2 + H2O -> 5-amino-1-(5-phospho-D-ribosyl)imidazole-4-carboxylate + ADP + 2 H+ + Phosphate | cytosol | - | k141_61_258 and k141_61_259 | -